One subsystem of AGORA 1.03 Mesorhizobium loti MAFF303099, a genome-scale metabolic model of Mesorhizobium loti MAFF303099: 12 reactions and 11 genes.

- H2O + Sucrose 6-phosphate => D-Fructose + D-Glucose 6-phosphate in the cytosol. beta-fructofuranosidase (EC 3.2.1.26), no gene assigned.
- D-Glucose 6-phosphate + UDPglucose => H+ + alpha,alpha-Trehalose 6-phosphate + UDP in the cytosol. alpha,alpha-trehalose-phosphate synthase (UDP-forming) (EC 2.4.1.15), encoded by g.571.peg.6686 or g.571.peg.5805.
- H2O + alpha,alpha-Trehalose 6-phosphate => phosphate + Trehalose in the cytosol. trehalose-phosphatase (EC 3.1.3.12), encoded by g.571.peg.5528.
- Trehalose <=> Maltose in the cytosol. maltose trehalose isomerase (EC 5.4.99.16), encoded by g.571.peg.5359.
- H2O + Maltose => 2 D-glucose in the cytosol. Alpha-Glucosidase (EC 3.2.1.20), encoded by g.571.peg.5009.
- 2 D-Glucose 1-phosphate + H+ <=> Alpha-D-Glucose 1,6-bisphosphate + D-glucose in the cytosol. D Glucose 1 phosphate D glucose 1 phosphate 6 phosphotransferase, encoded by g.571.peg.7417.
- Acetyl-CoA + Maltose <=> Acetyl-maltose + CoA in the cytosol. maltose O-acetyltransferase (EC 2.3.1.79), encoded by g.571.peg.1035 or g.571.peg.815.
- H2O + Trehalose => 2 D-glucose in the cytosol. Alpha, Alpha-Trehalase (EC 3.2.1.28), no gene assigned.
- ADP alpha-D-glucoside(2-) => ADP + Glycogen + H+ in the cytosol. glycogen synthase (ADPGlc) (EC 2.4.1.21), encoded by g.571.peg.5844.
- Glycogen + phosphate => D-Glucose 1-phosphate in the cytosol. glycogen phosphorylase, encoded by g.571.peg.5171.
- 3-Phospho-D-glyceroyl phosphate + D-Glucose 1-phosphate => 3-Phospho-D-glycerate + Alpha-D-Glucose 1,6-bisphosphate in the cytosol. 3 phospho D glyceroyl phosphate alpha D glucose 1 phosphate 6 phosphotransferase, encoded by g.571.peg.5250.
- H2O + Maltose 6-phosphate => D-Glucose 6-phosphate + D-glucose in the cytosol. maltose-6-phosphate hydrolase, no gene assigned.

Genes: g.571.peg.5250, g.571.peg.7417, g.571.peg.5171, g.571.peg.5844, g.571.peg.5009, g.571.peg.1035, g.571.peg.815, g.571.peg.5359, g.571.peg.5528, g.571.peg.6686, g.571.peg.5805

Subsystem: Starch and sucrose metabolism